One subsystem of 699035.5 (emmamglass/PATHGENN), a genome-scale metabolic model of Clostridioides difficile M120: 27 reactions and 41 genes.
The model file names no subsystems; reactions are grouped by the subsystem or pathway that their identifiers have in BiGG, VMH, KEGG or MetaCyc, so a group may be only a fragment of its pathway.
Gene identifiers with a prefix, such as cdc:CD196_2027, appear to be sequence matches in KEGG and can belong to other species.

- 3-Mercaptolactate + NAD ⇌ Mercaptopyruvate + NADH + H+ in the cytosol. 3-Mercaptolactate:NAD+ oxidoreductase (EC 1.1.1.27), encoded by cdc:CD196_2027.
- L-Glutamate + Mercaptopyruvate ⇌ 2-Oxoglutarate + L-Cysteine in the cytosol. CGT (EC 2.6.1.1, 2.6.1.3), encoded by pdc:CDIF630_03092 or cdf:CD630_01070 or cdf:CD630_13390.
- L-Cysteate + 2-Oxoglutarate ⇌ 3-Sulfopyruvate + L-Glutamate in the cytosol. L-Cysteate:2-oxoglutarate aminotransferase (EC 2.6.1.1), encoded by pdc:CDIF630_03092 or cdf:CD630_01070 or cdf:CD630_13390.
- 3-Sulfinoalanine + 2-Oxoglutarate ⇌ 3-Sulfinopyruvate + L-Glutamate in the cytosol. 3-Sulfino-L-Alanine:2-Oxoglutarate Aminotransferase (EC 2.6.1.1), encoded by pdc:CDIF630_03092 or cdf:CD630_01070 or cdf:CD630_13390.
- 4-methylthio 2-oxobutyrate + L-Glutamate ⇌ 2-Oxoglutarate + L-Methionine in the cytosol. 2-keto-4-methylthiobutyrate transamination (EC 2.6.1.5, 2.6.1.57), encoded by cdf:CD630_23820 or mdv:C5Q96_00430.
- L-Methionine + H2O + ATP → Phosphate + PPi + S-Adenosyl-L-methionine + H+ in the cytosol. Methionine Adenosyltransferase (EC 2.5.1.6), encoded by cdf:CD630_01300 or tex:Teth514_1243.
- DNA cytosine + S-Adenosyl-L-methionine ⇌ DNA 5-methylcytosine + S-Adenosyl-homocysteine + H+ in the cytosol. DNA (cytosine-5-)-methyltransferase (EC 2.1.1.37), encoded by sgq:SGLAD_v1c04160 or rto:RTO_14860 or kan:IMCC3317_00230 or aarg:Aargi30884_20100 or blau:DQQ01_14690 or snp:SPAP_0888 or dsw:QR90_05065.
- H2O + S-Adenosyl-homocysteine ⇌ S-Ribosylhomocysteine + Adenine in the cytosol. S-Adenosyl-L-homocysteine homocysteinylribohydrolase (EC 3.2.2.9), encoded by cdf:CD630_26110.
- H2O + 5-Methylthioadenosine ⇌ 5-Methylthio-D-ribose + Adenine in the cytosol. 5'-methylthioadenosine nucleosidase (EC 3.2.2.16, 3.2.2.9), encoded by cdf:CD630_26110.
- S-Ribosylhomocysteine → N-(3-Oxododecanoyl)homoserine lactone + Homocysteine in the cytosol. S-(5-deoxy-D-ribos-5-yl)-L-homocysteine homocysteine-lyase[(4S)-4,5-dihydroxypentan-2,3-dione-forming] (EC 4.4.1.21), encoded by cdf:CD630_35980.
- Homocysteine + 5-Methyltetrahydrofolate ⇌ L-Methionine + Tetrahydrofolate in the cytosol. 5-Methyltetrahydrofolate:L-homocysteine S-methyltransferase (EC 2.1.1.13), encoded by eel:EUBELI_01383 or cdf:CD630_35960.
- H2O + L-Methionine → MTTL + NH3 + 2-Oxobutyrate in the cytosol. L-Methionine methanethiol-lyase (deaminating) (EC 4.4.1.11), encoded by cbi:CLJ_B0032 or cdf:CD630_35770.
- H2O + S-Adenosyl-homocysteine ⇌ Homocysteine + Adenosine in the cytosol. ADENOSYLHOMOCYSTEINASE-RXN (EC 3.3.1.1), encoded by prg:RB151_009590.
- S-Adenosyl-L-methionine + H+ → S-Adenosylmethioninamine + CO2 in the cytosol. Adenosylmethionine Decarboxylase (EC 4.1.1.50), encoded by cdf:CD630_08890.
- Putrescine + S-Adenosylmethioninamine ⇌ Spermidine + H+ + 5-Methylthioadenosine in the cytosol. Putrescine Aminopropyltransferase (EC 2.5.1.16), encoded by cdf:CD630_08900.
- Spermine + H+ + 5-Methylthioadenosine ⇌ Spermidine + S-Adenosylmethioninamine in the cytosol. S-Adenosylmethioninamine:Spermidine 3-Aminopropyltransferase (EC 2.5.1.16, 2.5.1.22), encoded by cdf:CD630_08900.
- H2O + L-Cysteine → NH3 + Pyruvate + H+ + H2S in the cytosol. L-Cysteine Hydrogen-Sulfide-Lyase (Deaminating; Pyruvate-Forming) (EC 4.1.99.1, 4.4.1.1, 4.4.1.28), encoded by fpe:Ferpe_0257 or cdf:CD630_24840 or cdf:CD630_34410 or mvu:Metvu_0638 or cdc:CD196_2575 or cdf:CD630_26960.
- L-Cystine + H2O ⇌ Thiocysteine + NH3 + Pyruvate in the cytosol. L-Cystine L-Cysteine-Lyase (Deaminating) (EC 4.4.1.1, 4.4.1.8), encoded by fpe:Ferpe_0257 or cdf:CD630_24840 or cdf:CD630_34410 or cdc:CD196_2575 or cdf:CD630_26960.
- Sulfite + Mercaptopyruvate ⇌ Pyruvate + H2S2O3 in the cytosol. 3-Mercaptopyruvate:cyanide sulfurtransferase (EC 2.8.1.2), encoded by cdf:CD630_15350.
- H2S + O-Acetyl-L-serine → Acetate + L-Cysteine in the cytosol. Cysteine Synthase (EC 2.5.1.47, 2.5.1.65), encoded by pfla:Pflav_073950 or cdf:CD630_15940 or cdf:CD630_16650.
- O-Acetyl-L-homoserine + H2S → Acetate + Homocysteine in the cytosol. O-Acetyl-L-Homoserine:Hydrogen Sulfide S-(3-Amino-3-Carboxypropyl)Transferase (EC 2.5.1.49, 4.2.99.10), encoded by sha:SH0593 or cdf:CD630_18250.
- (2R)-2-azaniumyl-4-{[(2R)-2-azaniumyl-2-carboxylatoethyl]sulfanyl}butanoate + H2O → NH3 + Pyruvate + Homocysteine in the cytosol. Beta-cystathionase (EC 4.4.1.8), encoded by fpe:Ferpe_0257 or cdf:CD630_24840 or cdf:CD630_34410 or cdc:CD196_2575 or cdf:CD630_26960.
- Acetyl-CoA + L-Serine ⇌ CoA + O-Acetyl-L-serine in the cytosol. Serine Acetyltransferase (EC 2.3.1.30), encoded by bsym:CIT39_05030 or cdf:CD630_15950.
- Succinyl-CoA + L-Homoserine → O-Succinyl-L-homoserine + CoA in the cytosol. Homoserine O-Succinyltransferase (EC 2.3.1.46), encoded by cdf:CD630_18260.
- Acetyl-CoA + L-Homoserine → CoA + O-Acetyl-L-homoserine in the cytosol. Acetyl-CoA:L-homoserine O-acetyltransferase (EC 2.3.1.31), encoded by cdf:CD630_18260.
- 3-Sulfinoalanine + H+ ⇌ Sulfur dioxide + L-Alanine in the cytosol. 3-Sulfino-L-alanine 4-carboxy-lyase (EC 4.1.1.12), encoded by cdf:CD630_25150.
- L-Serine ⇌ Dehydroalanine + H2O in the cytosol. L-Serine hydro-lyase (deaminating) (EC 4.3.1.17), encoded by cdf:CD630_32220.

Subsystem: Cysteine and methionine metabolism